Lactobacillus rhamnosus strain 390_LRHA (Tjmoutinho/Lactobacillus): Folate biosynthesis
Organism: Lacticaseibacillus rhamnosus
4 reactions and 2 genes.
The model file names no subsystems; reactions are grouped by the subsystem or pathway that their identifiers have in BiGG, VMH, KEGG or MetaCyc, so a group may be only a fragment of its pathway.

- NADH + H+ + Dihydrobiopterin <=> NAD + Tetrahydrobiopterin in the cytosol. 5,6,7,8-tetrahydrobiopterin:NAD+ oxidoreductase (EC 1.5.1.34, 1.6.99.7), encoded by 47715__SBML_DOTjSBML_DOT__peg_._194.
- NADPH + H+ + Dihydrobiopterin <=> NADP + Tetrahydrobiopterin in the cytosol. 5,6,7,8-tetrahydrobiopterin:NADP+ oxidoreductase (EC 1.5.1.34), encoded by 47715__SBML_DOTjSBML_DOT__peg_._194.
- ATP + L-Glutamate + Dihydropteroate => ADP + Phosphate + H+ + Dihydrofolate in the cytosol. 7,8-dihydropteroate:L-glutamate ligase (ADP-forming) (EC 6.3.2.12, 6.3.2.17), encoded by 47715__SBML_DOTjSBML_DOT__peg_._2540 and 47715__SBML_DOTjSBML_DOT__peg_._2540.
- ATP + L-Glutamate + Tetrahydrofolate => ADP + Phosphate + H+ + THF-L-glutamate in the cytosol. Tetrahydrofolate:L-glutamate gamma-ligase (ADP-forming) (EC 6.3.2.17), encoded by 47715__SBML_DOTjSBML_DOT__peg_._2540 and 47715__SBML_DOTjSBML_DOT__peg_._2540.